Glutamate metabolism in an organism or community that the file does not name
Subsystem of L_ruminis (behzadk/ParaGEM), a genome-scale metabolic model of an organism or community that the file does not name. It holds 6 reactions and 5 genes.
The model file names no subsystems; reactions are grouped by the subsystem or pathway that their identifiers have in BiGG, VMH, KEGG or MetaCyc, so a group may be only a fragment of its pathway.

reaction | equation | compartment | EC | gene rule | PMID
Glutaminase | L-Glutamine + H2O → L-Glutamate + Ammonium | periplasm | 6.3.5.5 | KRM82261_1 | -
Glutamine synthetase | ATP + L-Glutamate + Ammonium → ADP + L-Glutamine + H+ + Phosphate | cytosol | 6.3.1.2 | KRM81838_1 | -
Glutaminase | L-Glutamine + H2O → L-Glutamate + Ammonium | cytosol | 6.3.5.5 | KRM82261_1 | -
Glutamate dehydrogenase (NADP) | L-Glutamate + H2O + Nicotinamide adenine dinucleotide phosphate ⇌ 2-Oxoglutarate + H+ + Nicotinamide adenine dinucleotide phosphate - reduced + Ammonium | cytosol | 1.4.1.4 | KRM81721_1 | -
Glutamate synthase  NADH2 | 2-Oxoglutarate + L-Glutamine + H+ + Nicotinamide adenine dinucleotide - reduced → 2 L-Glutamate + Nicotinamide adenine dinucleotide | cytosol | 1.4.1.14 | KRM82837_1 | -
Glutamate synthase (NADPH) | 2-Oxoglutarate + L-Glutamine + H+ + Nicotinamide adenine dinucleotide phosphate - reduced → 2 L-Glutamate + Nicotinamide adenine dinucleotide phosphate | cytosol | 1.4.1.13 | KRM82837_1 and KRM82838_1 | -